AGORA2 Streptococcus agalactiae GB00986: Purine synthesis
Organism: Streptococcus agalactiae GB00986
11 reactions and 11 genes.

- N6-(1,2-Dicarboxyethyl)-AMP <-> AMP + Fumarate in the cytosol. adenylsuccinate lyase (EC 4.3.2.2), encoded by (SAG0376_RS110785 or WP_000893937.1) or (WP_000893937.1 or SAG0376_RS110785). Rhea 16856; KEGG R01083; MetaNetX MNXR95493.
- (S)-2-[5-Amino-1-(5-phospho-D-ribosyl)imidazole-4-carboxamido]succinate <-> 5-Amino-1-(5-Phospho-D-ribosyl)imidazole-4-carboxamide + Fumarate in the cytosol. adenylosuccinate lyase (EC 4.3.2.2), encoded by (SAG0376_RS110785 or WP_000893937.1) or (SAG0376_RS110785 or WP_000893937.1). MetaNetX MNXR95494.
- 10-Formyltetrahydrofolate + 5-Amino-1-(5-Phospho-D-ribosyl)imidazole-4-carboxamide <-> 5-Formamido-1-(5-phospho-D-ribosyl)imidazole-4-carboxamide + 5,6,7,8-Tetrahydrofolate in the cytosol. Phosphoribosylaminoimidazolecarboxamide Formyltransferase (EC 2.1.2.3), encoded by 1154967.3.1934_12.peg. Rhea 22195; KEGG R04560; MetaNetX MNXR95639.
- H2O + IMP <-> 5-Formamido-1-(5-phospho-D-ribosyl)imidazole-4-carboxamide in the cytosol. IMP Cyclohydrolase (EC 2.1.2.3, 3.5.4.10), encoded by 1154967.3.1934_12.peg. Rhea 18448; KEGG R01127; MetaNetX MNXR100783.
- L-glutamine + H2O + 5-Phospho-alpha-D-ribose 1-diphosphate -> L-glutamate + Diphosphate + 5-Phospho-beta-D-ribosylamine in the cytosol. Glutamine Phosphoribosyldiphosphate Amidotransferase (EC 2.4.2.14), encoded by 1154967.3.1938.peg. Rhea 14908; KEGG R01072; MetaNetX MNXR100287.
- ATP + Glycine + 5-Phospho-beta-D-ribosylamine -> ADP + N1-(5-Phospho-D-ribosyl)glycinamide + H+ + phosphate in the cytosol. phosphoribosylglycinamide synthetase (EC 6.3.4.13), encoded by 1154967.3.1921.peg. MetaNetX MNXR69784.
- 10-Formyltetrahydrofolate + N1-(5-Phospho-D-ribosyl)glycinamide -> N2-Formyl-N1-(5-phospho-D-ribosyl)glycinamide + H+ + 5,6,7,8-Tetrahydrofolate in the cytosol. phosphoribosylglycinamide formyltransferase, irreversible (EC 2.1.2.2), encoded by 1154967.3.1936_3.peg. MetaNetX MNXR2551.
- ATP + N2-Formyl-N1-(5-phospho-D-ribosyl)glycinamide + L-glutamine + H2O -> ADP + 2-(Formamido)-N1-(5-phospho-D-ribosyl)acetamidine + L-glutamate + H+ + phosphate in the cytosol. Phosphoribosylformylglycinamidine Synthase (EC 6.3.5.3), encoded by 1154967.3.1939_5_6.peg or 1154967.3.1939_5_6.peg. MetaNetX MNXR103165.
- ATP + 2-(Formamido)-N1-(5-phospho-D-ribosyl)acetamidine -> ADP + 5-amino-1-(5-phospho-D-ribosyl)imidazole + 2 H+ + phosphate in the cytosol. phosphoribosylaminoimidazole synthase (EC 6.3.3.1), encoded by 1154967.3.1937_8.peg. MetaNetX MNXR103157.
- 5-amino-1-(5-phospho-D-ribosyl)imidazole + ATP + Bicarbonate -> 5-amino-1-(5-phospho-D-ribosyl)imidazole-4-carboxylate + ADP + H+ + phosphate in the cytosol. Phosphoribosylaminoimidazole carboxylase (EC 4.1.1.21), encoded by 1154967.3.1919_9.peg or 1154967.3.1920_22.peg. MetaNetX MNXR79878.
- 5-amino-1-(5-phospho-D-ribosyl)imidazole-4-carboxylate + L-aspartate + ATP -> (S)-2-[5-Amino-1-(5-phospho-D-ribosyl)imidazole-4-carboxamido]succinate + ADP + H+ + phosphate in the cytosol. phosphoribosylaminoimidazolesuccinocarboxamide synthase (EC 6.3.2.6), encoded by 1154967.3.1941_10.peg. MetaNetX MNXR103158.

Genes: SAG0376_RS110785, WP_000893937.1, 1154967.3.1934_12.peg, 1154967.3.1919_9.peg, 1154967.3.1920_22.peg, 1154967.3.1936_3.peg, 1154967.3.1938.peg, 1154967.3.1921.peg, 1154967.3.1937_8.peg, 1154967.3.1941_10.peg, 1154967.3.1939_5_6.peg